pcyn (Chenmengpin/computational-biology), a genome-scale metabolic model of an organism or community that the file does not name: subsystems with one or two reactions

- (S)-3-Hydroxyisobutyryl-CoA + H2O → 3-Hydroxy-2-methylpropanoate + CoenzymeA + H+ in the cytosol. 3-hydroxyisobutyryl-CoAhydrolase (EC 3.1.2.4), encoded by PCYB_146570.
Subsystem: Leucine, Isoleucine and Valine metabolism

- 3-Sulfino-L-alanine + 2-Oxoglutarate + H+ ⇌ 3-Sulfinopyruvate + L-Glutamate in the cytosol. 3-sulfino-alaninetransaminase, encoded by PCYB_042570.
Subsystem: Phenylalanine and Tyrosine metabolism;Pyridoxal phosphate (Vitamin B6) metabolism;Glutamate metabolism;Pyruvate metabolism;Asparagine and Aspartate metabolism;

- 4-Nitrophenylphosphate + H2O → 4-Nitrophenol + Phosphate in the cytosol. 4-Nitrophenylphosphatephosphatase, encoded by PCYB_143210.
Subsystem: Pyridoxal phosphate (Vitamin B6) metabolism;Thiamine metabolism

- 2 Acetyl-CoA ⇌ Acetoacetyl-CoA + CoenzymeA in the cytosol. acetyl-CoAC-acetyltransferase (EC 2.3.1.9), encoded by PCYB_126420.
Subsystem: Pyruvate Metabolism

- Acetate + ATP + CoenzymeA ⇌ Acetyl-CoA + AMP + Diphosphate in the cytosol. acetyl-CoAsynthetase (EC 6.2.1.1), encoded by PCYB_113020.
- Acetoacetyl-CoA + H+ + Nicotinamideadeninedinucleotidephosphate-reduced ⇌ (R)-3-Hydroxybutanoyl-CoA + Nicotinamideadeninedinucleotidephosphate in the cytosol. acetoacetyl-CoAreductase, encoded by PCYB_113190.
Subsystem: Pyruvate metabolism

- Adenosine + H+ + H2O → Inosine + Ammonium in the cytosol. Adenosinedeaminase (EC 3.5.4.4), encoded by PCYB_062380.
Subsystem: Purine and Pyrimidine Biosynthesis;Purine metabolism;Methionine and Polyamine metabolism

- chorismate + L-Glutamine → 4-amino-4-deoxychorismate + L-Glutamate in the cytosol. 4-amino-4-deoxychorismatesynthase (EC 2.6.1.85), encoded by PCYB_073000.
- 4-amino-4-deoxychorismate → 4-Aminobenzoate + H+ + Pyruvate in the cytosol. 4-aminobenzoatesynthase (EC 4.1.3.38), encoded by PCYB_125670.
Subsystem: Chorismate Biosynthesis;Folate biosynthesis;Pyridoxal phosphate (Vitamin B6) metabolism;Shikimate biosynthesis

- AMP + GTP ⇌ ADP + GDP in the mitochondrion. adentylatekinase(GTP) (EC 2.7.4.10, 2.7.4.4), encoded by PCYB_052870.
Subsystem: Purine and Pyrimidine Biosynthesis;Purine metabolism;Pyrimidine metabolism

- S-Adenosyl-L-methionine + H+ → S-Adenosylmethioninamine + CO2 in the cytosol. adenosylmethioninedecarboxylase (EC 4.1.1.50), encoded by PCYB_062740.
Subsystem: Polyamine Metabolism;Methionine and Polyamine metabolism;Pyridoxal phosphate (Vitamin B6) metabolism

- Adenine + 5-Phospho-alpha-D-ribose1-diphosphate ⇌ AMP + Diphosphate in the cytosol. adeninephosphoribosyltransferase(r), no gene assigned.
- dCTP + H+ + H2O → dUTP + Ammonium in the cytosol. dCTPdeaminase (EC 3.5.4.13), encoded by PCYB_121430.
Subsystem: Purine and Pyrimidine Biosynthesis

- L-Aspartate + GTP + IMP → N6-(1,2-Dicarboxyethyl)-AMP + GDP + 2 H+ + Phosphate in the cytosol. adenylosuccinatesynthase (EC 6.3.4.4), encoded by PCYB_112580.
Subsystem: Purine and Pyrimidine Biosynthesis;Purine metabolism;Asparagine and Aspartate metabolism

- Glycine + H+ + Succinyl-CoA → 5-Amino-4-oxopentanoate + CO2 + CoenzymeA in the mitochondrion. 5-aminolevulinatesynthase (EC 2.3.1.37), encoded by PCYB_147050.
Subsystem: Porphyrin Metabolism;Glycine and Serine metabolism;Pyridoxal phosphate (Vitamin B6) metabolism

- P1,P3-Bis(5-adenosyl)triphosphate + H2O → ADP + AMP + 2 H+ in the cytosol. Ap3AHydrolase, encoded by PCYB_132210.
- P1,P4-Bis(5-adenosyl)tetraphosphate + H2O → AMP + ATP + 2 H+ in the cytosol. Ap4Ahydrolase,asymmetrically (EC 3.6.1.17, 3.6.1.61), encoded by PCYB_102120.
Subsystem: Polyphosphate Metabolism;Catabolism of polyphosphates

- L-Aspartate + ATP + L-Glutamine + H2O → AMP + L-Asparagine + L-Glutamate + H+ + Diphosphate in the cytosol. asparaginesynthase(glutamine-hydrolysing) (EC 6.3.5.4), encoded by PCYB_084000.
Subsystem: Amino Acid Metabolism;Asparagine and Aspartate metabolism

- L-Aspartate + Carbamoylphosphate → N-Carbamoyl-L-aspartate + H+ + Phosphate in the cytosol. aspartatecarbamoyltransferase (EC 2.1.3.2), encoded by PCYB_121890.
Subsystem: Purine and Pyrimidine Biosynthesis;Methionine and Polyamine metabolism;Pyrimidine metabolism;Asparagine and Aspartate metabolism

- 4 H+ [cytosol] + ADP [mitochondrion] + Phosphate [mitochondrion] → ATP [mitochondrion] + 3 H+ [mitochondrion] + H2O [mitochondrion]. ATPsynthase(fourprotonsforoneATP) (EC 3.6.3.14), encoded by PCYB_041320 and PCYB_011100 and PCYB_011330 and PCYB_095290 and PCYB_081510 and PCYB_146140 and PCYB_141950 and PCYB_142080 and PCYB_143250.
Subsystem: Oxidative Phosphorylation;ATP synthase complex

- 2 ATP + L-Glutamine + H2O + Bicarbonate → 2 ADP + Carbamoylphosphate + L-Glutamate + 2 H+ + Phosphate in the cytosol. carbamoyl-phosphatesynthase(glutamine-hydrolysing) (EC 6.3.5.5), encoded by PCYB_141770.
Subsystem: Amino Acid Metabolism;Nitrogen metabolism;Pyrimidine metabolism;Glutamate metabolism

- ATP + Choline → ADP + Cholinephosphate + H+ in the cytosol. Cholinekinase (EC 2.7.1.32), encoded by PCYB_135450.
- Cholinephosphate + CTP + H+ → CDPcholine + Diphosphate in the cytosol. cholinephosphatecytididyltransferase (EC 2.7.7.15), encoded by PCYB_142590.
Subsystem: Phospholipid Biosynthesis;Phosphatidylcholine metabolism

- 4 FerrocytochromeC [mitochondrion] + 8 H+ [mitochondrion] + O2 [mitochondrion] → 4 H+ [cytosol] + 4 Ferricytochromec [mitochondrion] + 2 H2O [mitochondrion]. cytochromecoxidase,mitochondrialComplexIV (EC 1.9.3.1), encoded by PCYB_132780 and PCYB_073540 and PCYB_073560 and PCYB_111890 and AB444126.1 and AB444123.1 and PCYB_127810 and PCYB_082010.
Subsystem: Oxidative Phosphorylation;Biogenesis of cytochrome oxidase;Mitochondrial disulfide relay system;Mitochondrial electron flow

- 2 Ferricytochromec [mitochondrion] + 2 H+ [mitochondrion] + Menaquinol4 [mitochondrion] → 4 H+ [cytosol] + 2 FerrocytochromeC [mitochondrion] + Menaquinone4 [mitochondrion]. ubiquinol-8cytochromecreductase,ComplexIII, encoded by PCYB_101860 and PCYB_133170 and PCYB_074100 and PCYB_082210 and PCYB_125240 and PCYB_127570.
Subsystem: Oxidative Phosphorylation

- H+ + Nicotinamideadeninedinucleotidephosphate-reduced + O2 + Stearoyl-CoA(n-C18:0CoA) → 2 H2O + Nicotinamideadeninedinucleotidephosphate + Octadecenoyl-CoA(n-C18:1CoA) in the cytosol. stearoyl-CoAdesaturase(n-C18:0CoA->n-C18:1CoA) (EC 1.14.19.1), encoded by PCYB_103050 and PCYB_111300 and PCYB_145790.
Subsystem: Phospholipid Biosynthesis;Utilization of phospholipids;Fatty acids elongation;Fatty acid synthesis

- 7,8-Dihydrofolate + H+ + Nicotinamideadeninedinucleotidephosphate-reduced ⇌ Nicotinamideadeninedinucleotidephosphate + 5,6,7,8-Tetrahydrofolate in the cytosol. dihydrofolatereductase (EC 1.5.1.3), encoded by PCYB_053150.
Subsystem: Folate Biosynthesis;Pyrimidine metabolism

- (S)-Dihydroorotate + Menaquinone4 → Menaquinol4 + Orotate in the mitochondrion. dihydooroticaciddehydrogenase(menaquinone4), encoded by PCYB_115310.
- (S)-Dihydroorotate + Ubiquinone-8 → Orotate + Ubiquinol-8 in the mitochondrion. dihydooroticaciddehydrogenase(quinone8), encoded by PCYB_115310.
Subsystem: Purine and Pyrimidine Biosynthesis;Pyrimidine metabolism;Mitochondrial electron flow

- S-Adenosyl-L-methionine + DNA ⇌ S-Adenosyl-L-homocysteine + DNA5-methylcytosine + H+ in the cytosol. DNA(cytosine-5-)-methyltransferase (EC 2.1.1.37), encoded by PCYB_022220 or PCYB_141260.
- S-Adenosyl-L-methionine + L-Methionine → S Methyl L methionine + S-Adenosyl-L-homocysteine in the cytosol. S-adenosyl-L-methionine-dependentmethyltransferase, encoded by PCYB_061470 or PCYB_101940.
Subsystem: Methionine and Polyamine metabolism

- Dolichol(11subunits)phosphate + GDP-D-mannose → Dolichylphosphate(11subunits)D-mannose + GDP in the cytosol. Dolichyl-phosphate(11subunits)D-mannosyltransferase, encoded by PCYB_094710.
- Dolichol(12subunits)phosphate + GDP-D-mannose → Dolichylphosphate(12subunits)D-mannose + GDP in the cytosol. Dolichyl-phosphate(12subunits)D-mannosyltransferase, encoded by PCYB_094710.
Subsystem: Glycosylphosphatidylinositol (GPI)-anchor biosynthesis;Dolichol metabolism;Sphingomyelin and ceramide metabolism

- Dolichol(11subunits)diphosphate + H2O → Dolichol(11subunits)phosphate + H+ + Phosphate in the cytosol. Dolicholdiphosphatephosphatase(11subunit), no gene assigned.
- Dolichol(12subunits)diphosphate + H2O → Dolichol(12subunits)phosphate + H+ + Phosphate in the cytosol. Dolicholdiphosphatephosphatase(12subunit), no gene assigned.
Subsystem: Dolichol metabolism

- CTP + Dolichol(11subunits) → CDP + Dolichol(11subunits)phosphate + H+ in the cytosol. Dolicholkinase(11subunits), encoded by PCYB_021440.
- CTP + Dolichol(12subunits) → CDP + Dolichol(12subunits)phosphate + H+ in the cytosol. Dolicholkinase(12subunits), encoded by PCYB_021440.
Subsystem: Phospholipid Biosynthesis;Dolichol metabolism

- 2-Deoxy-D-ribose5-phosphate ⇌ Acetaldehyde + Glyceraldehyde3-phosphate in the cytosol. deoxyribose-phosphatealdolasereversible, encoded by PCYB_061590.
Subsystem: Pentose Phosphate Cycle

- 2-Oxoglutarate + L-erythro-4-Hydroxyglutamate → 4-Hydroxy-2-oxoglutarate + L-Glutamate in the cytosol. L-erythro-4-Hydroxyglutamate:2-oxoglutarateaminotransferase (EC 2.6.1.23), encoded by PCYB_042570.
- L-Cysteate + 2-Oxoglutarate ⇌ 3-Sulfopyruvate + L-Glutamate in the cytosol. L-Cysteate:2-oxoglutarateaminotransferase (EC 2.6.1.1), encoded by PCYB_042570.
Subsystem: Phenylalanine and Tyrosine metabolism;Pyridoxal phosphate (Vitamin B6) metabolism;Glutamate metabolism;Pyruvate metabolism;Asparagine and Aspartate metabolism

- D-Fructose6-phosphate + H2O → D-Fructose + Phosphate in the cytosol. D-fructose6-phosphatephosphatase, encoded by PCYB_143210 or PCYB_052660.
Subsystem: Fructose and Mannose Metabolism;Pyridoxal phosphate (Vitamin B6) metabolism;Thiamine metabolism

- Glycerol3-phosphate + Nicotinamideadeninedinucleotide ⇌ Dihydroxyacetonephosphate + H+ + Nicotinamideadeninedinucleotide-reduced in the cytosol. glycerol-3-phosphatedehydrogenase(NAD) (EC 1.1.1.8, 1.1.1.94), encoded by PCYB_092100 or PCYB_144260.
Subsystem: Glycolysis;Fatty acid synthesis;Utilization of phospholipids

- Dihydroxyacetonephosphate + H+ + Nicotinamideadeninedinucleotide-reduced ⇌ Glycerol3-phosphate + Nicotinamideadeninedinucleotide in the chloroplast. glycerol-3-phosphatedehydrogenase(NAD),apicoplast, encoded by PCYB_092100 or PCYB_144260.
Subsystem: Glycolysis;Fatty acid synthesis;Utilization of phospholipids;Mitochondrial electron flow

- Glycerol3-phosphate [cytosol] + Flavinadeninedinucleotideoxidized [mitochondrion] → Dihydroxyacetonephosphate [cytosol] + Flavinadeninedinucleotidereduced [mitochondrion]. glycerol-3-phosphatedehydrogenase(FAD),mitochondrial (EC 1.1.99.5), encoded by PCYB_084280.
Subsystem: Glycolysis;Mitochondrial electron flow

- L-Glutamate5-semialdehyde ⇌ 1-Pyrroline-5-carboxylate + H+ + H2O in the cytosol. L-glutamate5-semialdehydedehydratase,reversible, no gene assigned.
- Acetyl-CoA + L-Glutamate → N Acetyl L glutamate + CoenzymeA + H+ in the cytosol. amino-acidN-acetyltransferase (EC 2.3.1.1), encoded by PCYB_021480.
Subsystem: Amino Acid Metabolism

- D-Glucose1-phosphate + H+ + UTP → Diphosphate + UDPglucose in the cytosol. UTP-glucose-1-phosphateuridylyltransferase(irreversible) (EC 2.7.7.64, 2.7.7.9), encoded by PCYB_122010 or PCYB_102430.
Subsystem: Sphingolipid Metabolism;Aminosugars metabolism

- D-Fructose6-phosphate + L-Glutamine → D-Glucosamine6-phosphate + L-Glutamate in the cytosol. glutamine-fructose-6-phosphatetransaminase (EC 2.6.1.16), encoded by PCYB_061940.
Subsystem: Aminosugar Metabolism;Glutamate metabolism

- ATP + L-Cysteine + L-Glutamate → ADP + gamma-L-Glutamyl-L-cysteine + H+ + Phosphate in the cytosol. gamma-glutamylcysteinesynthetase (EC 6.3.2.2), encoded by PCYB_072640.
Subsystem: Glutathione Metabolism;Redox Metabolism;Glutamate metabolism

- L-Glutamate + H2O + Nicotinamideadeninedinucleotidephosphate ⇌ 2-Oxoglutarate + H+ + Nicotinamideadeninedinucleotidephosphate-reduced + Ammonium in the cytosol. glutamatedehydrogenase(NADP) (EC 1.4.1.13, 1.4.1.3, 1.4.1.4), encoded by (PCYB_132800 or PCYB_134020) or (PCYB_132800 or PCYB_134020).
- L-Glutamate + H2O + Nicotinamideadeninedinucleotidephosphate ⇌ 2-Oxoglutarate + H+ + Nicotinamideadeninedinucleotidephosphate-reduced + Ammonium in the chloroplast. glutamatedehydrogenase(NADP),apicoplast, encoded by (PCYB_132800 or PCYB_134020) or (PCYB_132800 or PCYB_134020).
Subsystem: Amino Acid Metabolism;Nitrogen metabolism;Mitochondrial electron flow;TCA cycle

- 2-Oxoglutarate + L-Glutamine + H+ + Nicotinamideadeninedinucleotide-reduced → 2 L-Glutamate + Nicotinamideadeninedinucleotide in the cytosol. glutamatesynthase(NADH2) (EC 1.4.1.14), encoded by PCYB_132360.
- 2-Oxoglutarate + L-Glutamine + H+ + Nicotinamideadeninedinucleotidephosphate-reduced → 2 L-Glutamate + Nicotinamideadeninedinucleotidephosphate in the cytosol. glutamatesynthase(NADPH) (EC 1.4.1.13), encoded by PCYB_132360.
Subsystem: Amino Acid Metabolism;Biosynthesis of Fe-S proteins;Glutamate metabolism

- ATP + gamma-L-Glutamyl-L-cysteine + Glycine → ADP + Reducedglutathione + H+ + Phosphate in the cytosol. glutathionesynthetase (EC 6.3.2.3), encoded by PCYB_102950.
Subsystem: Glutathione Metabolism;Redox Metabolism

- GTP → 3,5-CyclicGMP + Diphosphate in the cytosol. guanylatecyclase (EC 4.6.1.1, 4.6.1.2), encoded by PCYB_112010 or PCYB_094430.
Subsystem: Purine metabolism;Porphyrin metabolism

- CO2 + H2O ⇌ H+ + Bicarbonate in the cytosol. HCO3equilibrationreaction (EC 4.2.1.1), no gene assigned.
Subsystem: Fatty acid synthesis;Pyrimidine metabolism;Pyruvate metabolism

- 8 HemeBoxidized → Hemozoin in the lysosome. HemozoinSynthase, encoded by PCYB_126830.
Subsystem: Hemoglobin digestion

- H2O + Pyridoxamine5-phosphate → Phosphate + Pyridoxamine in the cytosol. Paranitrophenylphosphatephosphatase, encoded by PCYB_143210.
- H2O + Pyridoxal5-phosphate → Phosphate + Pyridoxal in the cytosol. Pyridoxal5-phosphatephosphatase (EC 3.1.3.74), encoded by PCYB_143210 or PCYB_052660.
Subsystem: Pyridoxine Metabolism;Pyridoxal phosphate (Vitamin B6) metabolism;Thiamine metabolism

- ATP + Lipoate → lipoyl-AMP + Diphosphate in the mitochondrion. Lipoate-ATPadenylatetransferase(mitochondrial)checklogic, encoded by PCYB_073120 or PCYB_142400.
- lipoyl-AMP → AMP + lipoate(proteinbound) in the mitochondrion. Lipoyl-adenylateproteinligase(mitochondrial)checklogic, encoded by PCYB_073120 or PCYB_142400.
Subsystem: Lipoprotein;Lipoic acid metabolism;Redox Metabolism

- H+ + Octanoyl-ACP(n-C8:0ACP) → acylcarrierprotein + octanoate(proteinbound) in the chloroplast. Lipoyl(octanoyl)transferase(apicoplast), encoded by PCYB_051760.
Subsystem: Lipoprotein;Biosynthesis of Fe-S proteins;Lipoic acid metabolism

- [4Fe-4S]iron-sulfurcluster + 2 S-Adenosyl-L-methionine + H+ + Nicotinamideadeninedinucleotide + octanoate(proteinbound) → [2Fe-2S]iron-sulfurcluster + 2 5-Deoxyadenosine + 2 Fe2+ + lipoate(proteinbound) + 2 L-Methionine + Nicotinamideadeninedinucleotide-reduced in the chloroplast. Lipoatesynthase(apicoplast), encoded by PCYB_121910.
Subsystem: Lipoprotein;Lipoic acid metabolism

- H+ + L-Lysine → 1,5-Diaminopentane + CO2 in the cytosol. lysinedecarboxylase (EC 4.1.1.18), encoded by PCYB_031350 or PCYB_052680.
Subsystem: Amino Acid Metabolism;Lysine metabolism;Pyridoxal phosphate (Vitamin B6) metabolism

- Hydrogencyanide + Mercaptopyruvate → H+ + Pyruvate + Thiocyanate in the cytosol. 3-mercaptopyruvatesulfurtransferase (EC 2.8.1.2), encoded by PCYB_131500.
Subsystem: Cysteine and methionine metabolism

- GDP + H2O → GMP + H+ + Phosphate in the cytosol. nucleoside-diphosphatase(GDP) (EC 3.6.1.42, 3.6.1.5, 3.6.1.6), encoded by PCYB_124080 or PCYB_121460.
- dGDP + H2O → dGMP + H+ + Phosphate in the cytosol. nucleoside-diphosphatase(dGDP) (EC 3.1.3.5, 3.6.1.6), encoded by PCYB_124080 or PCYB_121460.
Subsystem: Purine metabolism;Catabolism of polyphosphates

- H+ + Nicotinamideadeninedinucleotidephosphate-reduced + Nitrate → H2O + Nicotinamideadeninedinucleotidephosphate + Nitrite in the mitochondrion. nitratereductase(NADPH),mitochondrial, encoded by PCYB_111300.
Subsystem: Fatty acid synthesis;Utilization of phospholipids

- 5 H+ + 3 Nicotinamideadeninedinucleotide-reduced + Nitrite → 2 H2O + 3 Nicotinamideadeninedinucleotide + Ammonium in the mitochondrion. nitriteReductase(NADH),mitochondrial, encoded by PCYB_032450 or PCYB_094530.
Subsystem: Nitrogen metabolism

- H+ + Ornithine → CO2 + Putrescine in the cytosol. OrnithineDecarboxylase (EC 4.1.1.17), encoded by PCYB_062740.
Subsystem: Amino Acid Metabolism;Methionine and Polyamine metabolism;Pyridoxal phosphate (Vitamin B6) metabolism

- 2-Oxoglutarate + Ornithine ⇌ L-Glutamate + L-Glutamate5-semialdehyde in the cytosol. ornithinetransaminasereversible, encoded by PCYB_114770.
Subsystem: Amino Acid Metabolism;Pyridoxal phosphate (Vitamin B6) metabolism;Arginine and proline metabolism; TCA cycle

- 3 S-Adenosyl-L-methionine + Ethanolaminephosphate → 3 S-Adenosyl-L-homocysteine + Cholinephosphate + 3 H+ in the Golgi apparatus. Phosphoethanolaminemethyltransferase(golgi), encoded by PCYB_122070.
Subsystem: Phospholipid Biosynthesis;Methionine and Polyamine metabolism;Phosphatidylcholine metabolism

- H2O + Inorganictriphosphate → H+ + Phosphate + Diphosphate in the cytosol. inorganictriphosphatase, encoded by PCYB_135430.
Subsystem: Inorganic Ion Transport and Metabolism;Catabolism of polyphosphates

- CO2 + H2O + Phosphoenolpyruvate → H+ + Oxaloacetate + Phosphate in the cytosol. phosphoenolpyruvatecarboxylase (EC 4.1.1.31), encoded by PCYB_133190.
- ATP + Oxaloacetate → ADP + CO2 + Phosphoenolpyruvate in the cytosol. phosphoenolpyruvatecarboxykinase (EC 4.1.1.49), encoded by PCYB_122090.
Subsystem: Carbohydrate Metabolism;Pyruvate metabolism

- alpha-D-Ribose1-phosphate ⇌ alpha-D-Ribose5-phosphate in the cytosol. phosphopentomutase (EC 5.4.2, 5.4.2.2, 5.4.2.7), encoded by PCYB_082230.
Subsystem: Pentose Phosphate Pathway;Glycolysis

- H+ + phosphatidylserine(plasmodium,C18:1,C18:1) → CO2 + phosphatidylethanolamine(plasmodium,C18:1,C18:1) in the cytosol. Phosphatidylserinedecarboxylase(C18:1,C18:1), encoded by PCYB_073550.
- H+ + phosphatidylserine(plasmodium,C20:4,C20:4) → phosphatidylethanolamine(plasmodium,C20:4,C20:4) + CO2 in the cytosol. Phosphatidylserinedecarboxylase(C20:4,C20:4), encoded by PCYB_073550.
Subsystem: Phospholipid Biosynthesis;Phosphatidylethanolamine and phosphatidylserine metabolism;Pyridoxal phosphate (Vitamin B6) metabolism

- lysophosphatidicacid(plasmodium,C18:0) + C20:4-CoA → phosphatidicacid(plasmodium,C18:0,C20:4) + CoenzymeA in the cytosol. 1-acylglycerol-3-phosphateO-acyltransferase1(C18:0,C20:4), encoded by PCYB_127080.
- lysophosphatidicacid(plasmodium,C16:0) + C20:4-CoA → phosphatidicacid(plasmodium,C16:0,C20:4) + CoenzymeA in the cytosol. 1-acylglycerol-3-phosphateO-acyltransferase1(C16:0,C20:4), encoded by PCYB_127080.
Subsystem: Phospholipid Biosynthesis;Fatty acid synthesis;Phosphatidylethanolamine and phosphatidylserine metabolism;Utilization of phospholipids

- H+ + Palmitoyl-CoA(n-C16:0CoA) + L-Serine → 3-Dehydrosphinganine + CO2 + CoenzymeA in the cytosol. serineC-palmitoyltransferase (EC 2.3.1.50), encoded by PCYB_134100.
Subsystem: Sphingolipid Metabolism;Sphingomyelin and ceramide metabolism;Pyridoxal phosphate (Vitamin B6) metabolism

- S-Adenosylmethioninamine + Putrescine → 5-Methylthioadenosine + H+ + Spermidine in the cytosol. spermidinesynthase (EC 2.5.1.16), encoded by PCYB_093520.
- S-Adenosylmethioninamine + Spermidine → 5-Methylthioadenosine + H+ + Spermine in the cytosol. sperminesynthase (EC 2.5.1.16, 2.5.1.22), encoded by PCYB_093520.
Subsystem: Polyamine Metabolism;Methionine and Polyamine metabolism

- H2O + Thiaminediphosphate → H+ + Phosphate + Thiaminmonophosphate in the cytosol. thiaminpyrophosphatase (EC 3.6.1, 3.6.1.-, 3.6.1.15), encoded by PCYB_143210.
- H2O + Thiaminmonophosphate → Phosphate + Thiamin in the cytosol. thiaminphosphatase (EC 3.1.3.2), encoded by PCYB_143210.
Subsystem: Thiamine Biosynthesis;Pyridoxal phosphate (Vitamin B6) metabolism

- alpha-D-Ribose5-phosphate + D-Xylulose5-phosphate ⇌ Glyceraldehyde3-phosphate + Sedoheptulose7-phosphate in the cytosol. transketolase (EC 2.2.1.1), encoded by PCYB_114610.
- D-Erythrose4-phosphate + D-Xylulose5-phosphate ⇌ D-Fructose6-phosphate + Glyceraldehyde3-phosphate in the cytosol. transketolase (EC 2.2.1.1), encoded by PCYB_114610.
Subsystem: Pentose Phosphate Pathway;Thiamine metabolism

- ATP + Thiaminmonophosphate ⇌ ADP + Thiaminediphosphate in the cytosol. thiamine-phosphatekinase, encoded by PCYB_147570.
Subsystem: Thiamine Biosynthesis;Pyrimidine metabolism

- Flavinadeninedinucleotidereduced + Fumarate → Flavinadeninedinucleotideoxidized + Succinate in the mitochondrion. succinatedehydrogenase, encoded by PCYB_062870 and PCYB_143960 and PCYB_114580.
Subsystem: Mitochondrial electron flow;Pyruvate Metabolism;TCA

- Dolichol(11subunits)phosphate + UDP-N-acetyl-D-glucosamine → N-Acetyl-D-glucosaminyldiphosphodolichol(11) + UMP in the cytosol. GLCNACPT dolp11, encoded by PCYB_082860 or PCYB_012090.
- Dolichol(12subunits)phosphate + UDP-N-acetyl-D-glucosamine → N-Acetyl-D-glucosaminyldiphosphodolichol(12) + UMP in the cytosol. GLCNACPT dolp12, encoded by PCYB_082860 or PCYB_012090.
Subsystem: Aminosugars metabolism

- ATP + dUDP ⇌ ADP + dUTP in the cytosol. nucleoside-diphosphatekinase (EC 2.7.4.6), encoded by PCYB_115080 or PCYB_111400.
Subsystem: Dolichol metabolism;Purine metabolism;Pyrimidine metabolism

- 1.5 O2 + ProtoporphyrinogenIX → 3 H2O + Protoporphyrin in the mitochondrion. protoporphyrinogenoxidase, encoded by PCYB_062220.
Subsystem: Porphyrin metabolism

- Deoxyadenosine + Phosphate ⇌ 2-Deoxy-D-ribose1-phosphate + Adenine in the cytosol. purine-nucleosidephosphorylase (EC 2.4.2.1), encoded by PCYB_102830.
- Deoxyinosine + Phosphate ⇌ 2-Deoxy-D-ribose1-phosphate + Hypoxanthine in the cytosol. purine-nucleosidephosphorylase (EC 2.4.2.1, 2.4.2.4), encoded by PCYB_102830.
Subsystem: Methionine and Polyamine metabolism;Purine metabolism

- D_Sorbitol [extracellular space] ⇌ D_Sorbitol [cytosol]. SBTDt, no gene assigned.
Subsystem: Glycolysis;Pyruvate metabolism

- chitin + 2 H2O → 3 N Acetyl D glucosamine in the cytosol. chitinase, encoded by PCYB_011010.
Subsystem: aminosugar metabolism

- alpha-D-Ribose5-phosphate + Uracil ⇌ Pseudouridine 5 phosphate + H2O in the cytosol. pseudouridylatesynthase, encoded by PCYB_061230 or PCYB_133920.
Subsystem: Pyrimidine metabolism

- N-Acetyl-D-glucosaminyldiphosphodolichol(12) + UDP-N-acetyl-D-glucosamine → N,N-Diacetylchitobiosyldiphosphodolichol_PP-Dol12(-a1)GlcNAc(4-b1)GlcNAc + H+ + UDP in the cytosol. UDP-GlcNAc:N-acetyl-D-glucosaminyldiphosphodolicholN-acetyl-D-glucosaminyltransferase, encoded by PCYB_012090.
Subsystem: N-glycan synthesis;Aminosugars metabolism

- phosphatidylcholine(plasmodium,C16:0,C20:4) + H2O → arachidonicacid + H+ + lysophosphatidylcholine(plasmodium,C16:0) in the cytosol. phospholipaseA2(C16:0,C20:4), encoded by PCYB_042080 or PCYB_112260 or PCYB_041170.
- phosphatidylcholine(plasmodium,C16:0,C20:4) + H2O → H+ + Hexadecanoate(n-C16:0) + lysophosphatidylcholine(plasmodium,C20:4) in the cytosol. phospholipaseA2(C16:0,C20:4), encoded by PCYB_042080 or PCYB_112260 or PCYB_041170.
Subsystem: Phospholipid Metabolism;Phosphatidylethanolamine and phosphatidylserine metabolism

- 2-Oxoglutarate + H+ + L-Lysine + Nicotinamideadeninedinucleotidephosphate-reduced → H2O + Nicotinamideadeninedinucleotidephosphate + L-Saccharopine in the cytosol. saccharopinedehydrogenase(NADP,L-lysineforming),mitochondrial1.5.1.8, encoded by PCYB_041150.
Subsystem: Lysine metabolism

- 1-deoxy-D-xylulose5-phosphate + ATP + L-Cysteine + L-Tyrosine → 4 Hydroxy benzyl alcohol + 4-Methyl-5-(2-phosphoethyl)-thiazole + L-Alanine + AMP + CO2 + H+ + H2O + Diphosphate in the cytosol. thiazolephosphatesynthesislumpedlogicundeterminedannotationtobechecked, encoded by (PCYB_032030 or PCYB_022210) and (PCYB_111520 or PCYB_122955).
Subsystem: Thiamine Biosynthesis;Pyridoxal phosphate (Vitamin B6) metabolism;Biosynthesis of Fe-S proteins

- 3 H+ + Malonyl-CoA + 2 Nicotinamideadeninedinucleotidephosphate-reduced + Tetradecanoyl-CoA(n-C14:0CoA) → CO2 + CoenzymeA + H2O + 2 Nicotinamideadeninedinucleotidephosphate + Palmitoyl-CoA(n-C16:0CoA) in the cytosol. fatty-acyl-CoAsynthase(n-C16:0CoA) (EC 2.3.1.86), encoded by PCYB_072750 or PCYB_115050 or PCYB_072750.
- 3 H+ + Malonyl-CoA + 2 Nicotinamideadeninedinucleotidephosphate-reduced + Palmitoyl-CoA(n-C16:0CoA) → CO2 + CoenzymeA + H2O + 2 Nicotinamideadeninedinucleotidephosphate + Stearoyl-CoA(n-C18:0CoA) in the cytosol. fatty-acyl-CoAsynthase(n-C18:0CoA) (EC 2.3.1.86), encoded by PCYB_072750 or PCYB_115050 or PCYB_072750.
Subsystem: Fatty acids elongation;Fatty acid synthesis;Sphingomyelin and ceramide metabolism

- Biotin + ATP + H+ → biotinyl-5-AMP(1-) + Diphosphate in the cytosol. biotin-[acetyl-CoA-carboxylase]ligase (EC 6.2.1.11, 6.3.4.10, 6.3.4.11), encoded by PCYB_062100 or PCYB_124540.
Subsystem: Biotin metabolism;Fatty acid synthesis

- Ferredoxin(reduced) + Nicotinamideadeninedinucleotidephosphate → Ferredoxin(oxidized) + H+ + Nicotinamideadeninedinucleotidephosphate-reduced in the chloroplast. FRDNPRr NADP, encoded by PCYB_113460.
- Ferredoxin(reduced) + Nicotinamideadeninedinucleotide → Ferredoxin(oxidized) + H+ + Nicotinamideadeninedinucleotide-reduced in the chloroplast. FRDNPRr NAD, encoded by PCYB_113460.
Subsystem: Biosynthesis of Fe-S proteins;Isoprenoids metabolism

- 2-Methyl-4-amino-5-hydroxymethylpyrimidinediphosphate + 4-Methyl-5-(2-phosphoethyl)-thiazole + H+ → Diphosphate + Thiaminmonophosphate in the cytosol. thiaminephosphatediphosphorylase (EC 2.5.1.3), encoded by PCYB_114310 or PCYB_146530.
Subsystem: Thiamine Metabolism

- Propionate n C30 + ATP + CoenzymeA → Propanoyl_CoA + AMP + Diphosphate in the cytosol. Propionate-CoAligase (EC 6.2.1.17), encoded by PCYB_113020.
Subsystem: Propionate metabolism;Pyruvate metabolism;Polyphosphate Metabolism

- L-Asparagine → protein-linkedasparagineresidue(N-glycosylationsite) + H2O in the cytosol. incorporationofasn-Lresidueintoaprotein, no gene assigned.
Subsystem: Protein synthesis

- diacylglycerol(plasmodium,C16:0,C18:1) + H2O → 1-monoacylglycerol(16:0) + H+ + octadecenoate(n-C18:1) in the cytosol. 1,2-diacyl-sn-glycerolacylhydrolase(C16:0,C18:1), encoded by PCYB_073160 or PCYB_133150 or PCYB_093270.
Subsystem: Phospholipid Biosynthesis;Phosphatidylcholine metabolism;Phosphatidylethanolamine and phosphatidylserine metabolism;Utilization of phospholipids

- 6-Pyruvoyl-5,6,7,8-tetrahydropterin + 2 H+ + 2 Nicotinamideadeninedinucleotidephosphate-reduced → Tetrahydrobiopterin + 2 Nicotinamideadeninedinucleotidephosphate in the cytosol. sepiapterinreductase (EC 1.1.1.153), no gene assigned.
Subsystem: pterin metabolism

- 2 L-Arginine + H+ + 3 Nicotinamideadeninedinucleotidephosphate-reduced + 3.5 O2 → 2 Nitricoxide + 2 L-Citrulline + 3 H2O + 3 Nicotinamideadeninedinucleotidephosphate in the cytosol. Nitric-oxide synthase (EC 1.14.13.39), no gene assigned.
Subsystem: Arginine and proline metabolism